Organism: Homo sapiens
Category: Metabolic

Summary:
A triglyceride (TG, triacylglycerol, TAG, or triacylglyceride) is an ester derived from glycerol and three fatty acids. Triglycerides are the main constituents of body fat in humans and other animals, as well as vegetable fat. They are also present in the blood to enable the bidirectional transference of adipose fat and blood glucose from the liver, and are a major component of human skin oils. (Wikipedia) De novo biosynthesis of triglycerides is also known as the phosphatidic acid pathway, and it is mainly associated with the liver and adipose tissue. All membrane-localized enzymes are coloured dark green in the image. First, dihydroxyacetone phosphate (or glycerone phosphate) from glycolysis is used by the cytosolic enzyme glycerol-3-phosphate dehydrogenase [NAD(+)] to synthesize sn-glycerol 3-phosphate. Second, the mitochondrial outer membrane enzyme glycerol-3-phosphate acyltransferase esterifies an acyl-group to the sn-1 position of sn-glycerol 3-phosphate to form 1-acyl-sn-glycerol 3-phosphate (lysophosphatidic acid or LPA). The next three steps are localized to the endoplasmic reticulum membrane. The enzyme 1-acyl-sn-glycerol-3-phosphate acyltransferase converts LPA into phosphatidic acid (1,2-diacyl-sn-glycerol 3-phosphate) by esterifying an acyl-group to the sn-2 position of the glycerol backbone. Next, magnesium-dependent phosphatidate phosphatase catalyzes the conversion of phosphatidic acid into diacylglycerol. Last, the enzyme diacylglycerol O-acyltransferase synthesizes triacylglycerol from diacylglycerol and a fatty acyl-CoA.

Reactions and transport:
1. NADH + Dihydroxyacetone phosphate + Hydrogen Ion => NAD + Glycerol 3-phosphate; catalyst: Glycerol-3-phosphate dehydrogenase [NAD(+)], cytoplasmic (GPD1)
2. Anteisoheneicosanoyl-CoA + Glycerol 3-phosphate => Coenzyme A + LPA(a-21:0/0:0); catalyst: Glycerol-3-phosphate acyltransferase 1, mitochondrial (GPAM)
3. Eicosanoyl-CoA + LPA(a-21:0/0:0) => Coenzyme A + PA(a-21:0/20:0); catalyst: 1-acyl-sn-glycerol-3-phosphate acyltransferase alpha (AGPAT1)
4. Water + PA(a-21:0/20:0) => DG(a-21:0/20:0/0:0) + Phosphate; catalyst: Phosphatidate phosphatase LPIN1 (LPIN1)
5. Heptadecanoyl-CoA + DG(a-21:0/20:0/0:0) => Coenzyme A + TG(a-21:0/20:0/17:0); catalyst: Diacylglycerol O-acyltransferase 1 (DGAT1)

Linked pathways:
Glycolysis via Dihydroxyacetone phosphate

Proteins:
Glycerol-3-phosphate acyltransferase 1, mitochondrial (GPAM, Q9HCL2); Glycerol-3-phosphate dehydrogenase [NAD(+)], cytoplasmic (GPD1, P21695); 1-acyl-sn-glycerol-3-phosphate acyltransferase alpha (AGPAT1, Q99943); Diacylglycerol O-acyltransferase 1 (DGAT1, O75907); Phosphatidate phosphatase LPIN1 (LPIN1, Q14693)

Metabolites:
Anteisoheneicosanoyl-CoA; Coenzyme A; DG(a-21:0/20:0/0:0); Dihydroxyacetone phosphate; Eicosanoyl-CoA; Glycerol 3-phosphate; Heptadecanoyl-CoA; Hydrogen Ion; LPA(a-21:0/0:0); NAD; NADH; PA(a-21:0/20:0); Phosphate; TG(a-21:0/20:0/17:0); Water

References:
PMID 18238778, PMID 21873652, PMID 16214399, PMID 8944226, PMID 24549054, PMID 7772607, PMID 14702039, PMID 17974005

Pathway: De Novo Triacylglycerol Biosynthesis TG(a-21:0/20:0/17:0) (SMP0038132, PW039036)